S-Adenosyl-L-Methionine Biosynthesis (SMP0429372)

Organism: Neisseria elongata subsp. glycolytica ATCC 29315
Category: Metabolite Pathway / Metabolic
Propagated by homology from SMP0000857

Description:
S-adenosyl-L-methionine biosynthesis(SAM) is synthesized in the cytosol of the cell from L-methionine and ATP. This reaction is catalyzed by methionine adenosyltransferase. L methione is taken up from the environment through a complex reaction coupled transport and then proceeds too synthesize the s adenosylmethionine through a adenosylmethionine synthase. S-adenosylmethionine then interacts with a hydrogen ion through an adenosylmethionine decarboxylase resulting in a carbon dioxide and a S-adenosyl 3-methioninamine. This compound interacts with a putrescine through a spermidine synthase resulting in a spermidine, a hydrogen ion and a S-methyl-5'-thioadenosine. The latter compound is degraded by interacting with a water molecule through a 5' methylthioadenosine nucleosidase resulting in an adenine and a S-methylthioribose which is then release into the environment